Pathway: Porphyrin metabolism - Prosthecochloris sp. CIB 2401
KEGG pathway proc00860
Organism: Prosthecochloris sp. CIB 2401 (Prokaryotes > Bacteria > Chlorobiota > Prosthecochloris)
Projected from a reference pathway through KEGG orthologs, so not all of it need apply to this organism.
Class: Metabolism > Metabolism of cofactors and vitamins

Cobalamin biosynthesis, cobyrinate a,c-diamide => cobalamin (module M00122, partly present):
1. Cob(II)yrinate a,c diamide => Adenosyl cobyrinate a,c diamide. 2 ATP + 2 Cob(II)yrinate a,c diamide + [Reduced NADPH---hemoprotein reductase] <=> 2 Triphosphate + 2 Adenosyl cobyrinate a,c diamide + [Oxidized NADPH---hemoprotein reductase] (R12184, EC 2.5.1.17). Catalysed by cob(I)alamin adenosyltransferase: yvqK (Ptc2401_00290).
2. Adenosyl cobyrinate a,c diamide => Adenosyl cobyrinate hexaamide. Adenosyl cobyrinate a,c diamide + 4 L-Glutamine + 4 ATP + 4 H2O <=> Adenosyl cobyrinate hexaamide + 4 L-Glutamate + 4 Orthophosphate + 4 ADP (R05225, EC 6.3.5.10). Catalysed by adenosylcobyric acid synthase: cobQ (Ptc2401_01262).
3. Adenosyl cobyrinate hexaamide => Adenosyl cobinamide. ATP + Adenosyl cobyrinate hexaamide + (R)-1-Aminopropan-2-ol <=> ADP + Orthophosphate + Adenosyl cobinamide (R07302, EC 6.3.1.10). Catalysed by adenosylcobinamide-phosphate synthase: Ptc2401_01260.
4. Adenosyl cobinamide => Adenosyl cobinamide phosphate. Adenosyl cobinamide + ATP <=> Adenosyl cobinamide phosphate + ADP (R05221, EC 2.7.1.156). Catalysed by adenosylcobinamide kinase / adenosylcobinamide-phosphate guanylyltransferase: cobP (Ptc2401_01256). Alternatively: Adenosyl cobinamide + GTP <=> Adenosyl cobinamide phosphate + GDP (R06558, EC 2.7.1.156). Catalysed by adenosylcobinamide kinase / adenosylcobinamide-phosphate guanylyltransferase: cobP.
- Alternative to steps 3-4: Adenosyl cobyrinate hexaamide => Adenosyl cobinamide phosphate. Adenosyl cobyrinate hexaamide + D-1-Aminopropan-2-ol O-phosphate + ATP <=> Adenosyl cobinamide phosphate + ADP + Orthophosphate (R06529, EC 6.3.1.10). Catalysed by adenosylcobinamide-phosphate synthase: Ptc2401_01260.
5. Adenosyl cobinamide phosphate => Adenosine-GDP-cobinamide. Adenosyl cobinamide phosphate + GTP <=> Adenosine-GDP-cobinamide + Diphosphate (R05222, EC 2.7.7.62). Catalysed by adenosylcobinamide kinase / adenosylcobinamide-phosphate guanylyltransferase: cobP.
6. New starting compound: Dimethylbenzimidazole => N1-(5-Phospho-alpha-D-ribosyl)-5,6-dimethylbenzimidazole. Nicotinate D-ribonucleotide + Dimethylbenzimidazole <=> Nicotinate + N1-(5-Phospho-alpha-D-ribosyl)-5,6-dimethylbenzimidazole + H+ (R04148, EC 2.4.2.21). Catalysed by nicotinate-nucleotide--dimethylbenzimidazole phosphoribosyltransferase: cobT (Ptc2401_01255).
7. N1-(5-Phospho-alpha-D-ribosyl)-5,6-dimethylbenzimidazole => alpha-Ribazole. Reaction R04594. No gene is listed for this step.
8. Adenosine-GDP-cobinamide + alpha-Ribazole => Cobamide coenzyme. Cobamide coenzyme + GMP <=> Adenosine-GDP-cobinamide + alpha-Ribazole (R05223, EC 2.7.8.26). Catalysed by adenosylcobinamide-GDP ribazoletransferase: cobS (Ptc2401_01253).

Cobalamin biosynthesis, anaerobic, uroporphyrinogen III => sirohydrochlorin => cobyrinate a,c-diamide (module M00924, partly present):
1. Uroporphyrinogen III => Precorrin 2. 2 S-Adenosyl-L-methionine + Uroporphyrinogen III <=> 2 S-Adenosyl-L-homocysteine + Precorrin 2 (R03194, EC 2.1.1.107). Catalysed by uroporphyrin-III C-methyltransferase: sumT (Ptc2401_01278); uroporphyrinogen III methyltransferase / synthase: nasF (Ptc2401_00042).
2. Precorrin 2 => Sirohydrochlorin. Precorrin 2 + NAD+ <=> Sirohydrochlorin + NADH + H+ (R03947, EC 1.3.1.76). Catalysed by precorrin-2 dehydrogenase: sirC (Ptc2401_00041).
3. Sirohydrochlorin => Cobalt-sirohydrochlorin. Sirohydrochlorin + Cobalt ion <=> Cobalt-sirohydrochlorin + 2 H+ (R05807, EC 4.99.1.3). Catalysed by sirohydrochlorin cobaltochelatase: cbiKp (Ptc2401_01277).
4. Cobalt-sirohydrochlorin => Cobalt-factor III. Cobalt-sirohydrochlorin + S-Adenosyl-L-methionine <=> Cobalt-factor III + S-Adenosyl-L-homocysteine (R05808, EC 2.1.1.151). Catalysed by precorrin-2/cobalt-factor-2 C20-methyltransferase: cbiL (Ptc2401_01276).
5. Cobalt-factor III => Cobalt-precorrin 4. Reaction R11580. No gene is listed for this step.
6. Cobalt-precorrin 4 => Cobalt-precorrin 5A. Reaction R05810. No gene is listed for this step.
7. Cobalt-precorrin 5A => Cobalt-precorrin 5B. Reaction R07772. No gene is listed for this step.
8. Cobalt-precorrin 5B => Cobalt-precorrin 6. Cobalt-precorrin 5B + S-Adenosyl-L-methionine <=> Cobalt-precorrin 6 + S-Adenosyl-L-homocysteine (R07773, EC 2.1.1.195). Catalysed by cobalt-precorrin-5B (C1)-methyltransferase: Ptc2401_01271.
9. Cobalt-precorrin 6 => Cobalt-dihydro-precorrin 6. Cobalt-precorrin 6 + NADH + H+ <=> Cobalt-dihydro-precorrin 6 + NAD+ (R05812, EC 1.3.1.106). Catalysed by precorrin-6A/cobalt-precorrin-6A reductase: cobK (Ptc2401_01272).
10. Cobalt-dihydro-precorrin 6 => Cobalt-precorrin 7. Cobalt-dihydro-precorrin 6 + S-Adenosyl-L-methionine <=> Cobalt-precorrin 7 + S-Adenosyl-L-homocysteine + CO2 (R07774, EC 2.1.1.196). Catalysed by precorrin-6B C5,15-methyltransferase / cobalt-precorrin-6B C5,C15-methyltransferase: cobL (Ptc2401_01274).
11. Cobalt-precorrin 7 => Cobalt-precorrin 8. Cobalt-precorrin 7 + S-Adenosyl-L-methionine <=> Cobalt-precorrin 8 + S-Adenosyl-L-homocysteine (R07775, EC 2.1.1.289). Catalysed by precorrin-6B C5,15-methyltransferase / cobalt-precorrin-6B C5,C15-methyltransferase: cobL.
12. Cobalt-precorrin 8 => Cobyrinate. Reaction R05814. No gene is listed for this step.
13. Cobyrinate => Cob(II)yrinate a,c diamide. Cobyrinate + 2 L-Glutamine + 2 ATP + 2 H2O <=> Cob(II)yrinate a,c diamide + 2 L-Glutamate + 2 ADP + 2 Orthophosphate (R05815, EC 6.3.5.11). Catalysed by cobyrinic acid a,c-diamide synthase: cobB_1 (Ptc2401_00026), cobB_2 (Ptc2401_00291).

Heme biosynthesis, plants and bacteria, glutamate => heme (module M00121, partly present):
1. L-Glutamate => L-Glutamyl-tRNA(Glu). tRNA(Glu) + L-Glutamate + ATP <=> L-Glutamyl-tRNA(Glu) + Diphosphate + AMP (R05578, EC 6.1.1.17). Catalysed by glutamyl-tRNA synthetase: gltX (Ptc2401_01881).
2. L-Glutamyl-tRNA(Glu) => (S)-4-Amino-5-oxopentanoate. L-Glutamyl-tRNA(Glu) + NADPH + H+ <=> (S)-4-Amino-5-oxopentanoate + tRNA(Glu) + NADP+ (R04109, EC 1.2.1.70). Catalysed by glutamyl-tRNA reductase: hemA (Ptc2401_00664).
3. (S)-4-Amino-5-oxopentanoate => 5-Aminolevulinate. 5-Aminolevulinate <=> (S)-4-Amino-5-oxopentanoate (R02272, EC 5.4.3.8). Catalysed by glutamate-1-semialdehyde 2,1-aminomutase: hemL (Ptc2401_00153).
4. 5-Aminolevulinate => Porphobilinogen. 2 5-Aminolevulinate <=> Porphobilinogen + 2 H2O (R00036, EC 4.2.1.24). Catalysed by porphobilinogen synthase: hemB (Ptc2401_00659).
5. Porphobilinogen => Hydroxymethylbilane. 4 Porphobilinogen + H2O <=> Hydroxymethylbilane + 4 Ammonia (R00084, EC 2.5.1.61). Catalysed by hydroxymethylbilane synthase: hemC (Ptc2401_00663).
6. Hydroxymethylbilane => Uroporphyrinogen III. Hydroxymethylbilane <=> Uroporphyrinogen III + H2O (R03165, EC 4.2.1.75). Catalysed by uroporphyrinogen-III synthase: Ptc2401_00662; uroporphyrinogen III methyltransferase / synthase: nasF.
7. Uroporphyrinogen III => Coproporphyrinogen III. Uroporphyrinogen III <=> Coproporphyrinogen III + 4 CO2 (R03197, EC 4.1.1.37). Catalysed by uroporphyrinogen decarboxylase: hemE (Ptc2401_00233).
8. Coproporphyrinogen III => Protoporphyrinogen IX. Coproporphyrinogen III + 2 S-Adenosyl-L-methionine <=> Protoporphyrinogen IX + 2 CO2 + 2 L-Methionine + 2 5'-Deoxyadenosine (R06895, EC 1.3.98.3). Catalysed by oxygen-independent coproporphyrinogen III oxidase: hemN_1 (Ptc2401_01759).
9. Protoporphyrinogen IX => Protoporphyrin. Protoporphyrinogen IX + 3 Oxygen <=> Protoporphyrin + 3 Hydrogen peroxide (R03222, EC 1.3.3.4). Catalysed by protoporphyrinogen/coproporphyrinogen III oxidase: Ptc2401_02012.
10. Protoporphyrin => Heme. Reaction R00310. No gene is listed for this step.

Further reactions:
- Precorrin 2 => Precorrin 3A. S-Adenosyl-L-methionine + Precorrin 2 <=> S-Adenosyl-L-homocysteine + Precorrin 3A + H+ (R03948, EC 2.1.1.130). Catalysed by precorrin-2/cobalt-factor-2 C20-methyltransferase: cbiL.
- Precorrin 6X => Precorrin 6Y. Precorrin 6Y + NADP+ <=> Precorrin 6X + NADPH + H+ (R05150, EC 1.3.1.54). Catalysed by precorrin-6A/cobalt-precorrin-6A reductase: cobK.
- Precorrin 6Y => Precorrin 8X. 2 S-Adenosyl-L-methionine + Precorrin 6Y <=> 2 S-Adenosyl-L-homocysteine + Precorrin 8X + CO2 (R05149, EC 2.1.1.132). Catalysed by precorrin-6B C5,15-methyltransferase / cobalt-precorrin-6B C5,C15-methyltransferase: cobL.
- Hydrogenobyrinate => Hydrogenobyrinate a,c diamide. Hydrogenobyrinate + 2 L-Glutamine + 2 ATP + 2 H2O <=> Hydrogenobyrinate a,c diamide + 2 Orthophosphate + 2 L-Glutamate + 2 ADP (R05224, EC 6.3.5.9). Catalysed by cobyrinic acid a,c-diamide synthase: cobB_1, cobB_2.
- Coproporphyrinogen III => Coproporphyrin III. Coproporphyrinogen III + 3 Oxygen <=> Coproporphyrin III + 3 Hydrogen peroxide (R04178, EC 1.3.3.15). Catalysed by protoporphyrinogen/coproporphyrinogen III oxidase: Ptc2401_02012.
- Cob(I)yrinate a,c diamide => Adenosyl cobyrinate a,c diamide. Cob(I)yrinate a,c diamide + ATP <=> Adenosyl cobyrinate a,c diamide + Triphosphate (R05220, EC 2.5.1.17). Catalysed by cob(I)alamin adenosyltransferase: yvqK.
- Uroporphyrinogen I => Coproporphyrinogen I. Uroporphyrinogen I <=> Coproporphyrinogen I + 4 CO2 (R04972, EC 4.1.1.37). Catalysed by uroporphyrinogen decarboxylase: hemE.
- Protoporphyrin => Magnesium protoporphyrin. ATP + Protoporphyrin + Magnesium cation + H2O <=> ADP + Orthophosphate + Magnesium protoporphyrin + 2 H+ (R03877, EC 6.6.1.1). Catalysed by magnesium chelatase subunit H: cobN_1 (Ptc2401_00751), cobN_2 (Ptc2401_02045), cobN_3 (Ptc2401_02046); magnesium chelatase subunit D: bchD (Ptc2401_00750); magnesium chelatase subunit I: bchI (Ptc2401_00749).
- Magnesium protoporphyrin => Magnesium protoporphyrin monomethyl ester. S-Adenosyl-L-methionine + Magnesium protoporphyrin <=> S-Adenosyl-L-homocysteine + Magnesium protoporphyrin monomethyl ester (R04237, EC 2.1.1.11). Catalysed by magnesium-protoporphyrin O-methyltransferase: bchM (Ptc2401_02047).
- Divinylprotochlorophyllide => Protochlorophyllide. Divinylprotochlorophyllide + 2 H+ <=> Protochlorophyllide (R06271). Catalysed by divinyl protochlorophyllide a 8-vinyl-reductase: Ptc2401_02078.
- Chlorophyllide => Chlorophyll a. Chlorophyllide + Phytyl diphosphate <=> Chlorophyll a + Diphosphate (R06284, EC 2.5.1.62). Catalysed by chlorophyll/bacteriochlorophyll a synthase: Ptc2401_00566, Ptc2401_00764.
- Chlorophyllide => 3-Vinylbacteriochlorophyllide a. Chlorophyllide + 2 Reduced ferredoxin + ATP + H2O + 2 H+ <=> 3-Vinylbacteriochlorophyllide a + 2 Oxidized ferredoxin + ADP + Orthophosphate (R09053, EC 1.3.7.15). Catalysed by 3,8-divinyl chlorophyllide a/chlorophyllide a reductase subunit X: nifH1_1 (Ptc2401_00667); 3,8-divinyl chlorophyllide a/chlorophyllide a reductase subunit Y: Ptc2401_01952; 3,8-divinyl chlorophyllide a/chlorophyllide a reductase subunit Z: bchB_1 (Ptc2401_00130).
- 3-Vinylbacteriochlorophyllide a => 3-Hydroxyethylbacteriochlorophyllide a. 3-Vinylbacteriochlorophyllide a + H2O <=> 3-Hydroxyethylbacteriochlorophyllide a (R09054, EC 4.2.1.165). Catalysed by 3-vinyl bacteriochlorophyllide hydratase: Ptc2401_00669.
- 3-Hydroxyethylbacteriochlorophyllide a => Bacteriochlorophyllide a. 3-Hydroxyethylbacteriochlorophyllide a + NAD+ <=> Bacteriochlorophyllide a + NADH + H+ (R09055, EC 1.1.1.396). Catalysed by bacteriochlorophyllide a dehydrogenase: yjjN (Ptc2401_00668).
- Bacteriochlorophyllide b => Geranylgeranyl bacteriochlorophyllide b. Bacteriochlorophyllide b + Geranylgeranyl diphosphate <=> Geranylgeranyl bacteriochlorophyllide b + Diphosphate (R11517, EC 2.5.1.133). Catalysed by chlorophyll/bacteriochlorophyll a synthase: Ptc2401_00566, Ptc2401_00764.
- Geranylgeranyl bacteriochlorophyllide b => Bacteriochlorophyll b. Geranylgeranyl bacteriochlorophyllide b + 3 NADPH + 3 H+ <=> Bacteriochlorophyll b + 3 NADP+ (R11518, EC 1.3.1.111). Catalysed by geranylgeranyl diphosphate/geranylgeranyl-bacteriochlorophyllide a reductase: cbrA (Ptc2401_00022).
- Bacteriochlorophyllide a => Geranylgeranyl bacteriochlorophyllide a. Geranylgeranyl diphosphate + Bacteriochlorophyllide a <=> Geranylgeranyl bacteriochlorophyllide a + Diphosphate (R11514, EC 2.5.1.133). Catalysed by chlorophyll/bacteriochlorophyll a synthase: Ptc2401_00566, Ptc2401_00764.
- Geranylgeranyl bacteriochlorophyllide a => Bacteriochlorophyll a. Bacteriochlorophyll a + 3 NADP+ <=> Geranylgeranyl bacteriochlorophyllide a + 3 NADPH + 3 H+ (R11226, EC 1.3.1.111). Catalysed by geranylgeranyl diphosphate/geranylgeranyl-bacteriochlorophyllide a reductase: cbrA.
- Chlorophyllide => 3-Hydroxyethylchlorophyllide a. Chlorophyllide + H2O <=> 3-Hydroxyethylchlorophyllide a (R09059, EC 4.2.1.165). Catalysed by 3-vinyl bacteriochlorophyllide hydratase: Ptc2401_00669.
- 3-Hydroxyethylchlorophyllide a => 3-Hydroxyethylbacteriochlorophyllide a. 3-Hydroxyethylchlorophyllide a + 2 Reduced ferredoxin + ATP + H2O + 2 H+ <=> 3-Hydroxyethylbacteriochlorophyllide a + 2 Oxidized ferredoxin + ADP + Orthophosphate (R09060, EC 1.3.7.15). Catalysed by 3,8-divinyl chlorophyllide a/chlorophyllide a reductase subunit X: nifH1_1; 3,8-divinyl chlorophyllide a/chlorophyllide a reductase subunit Y: Ptc2401_01952; 3,8-divinyl chlorophyllide a/chlorophyllide a reductase subunit Z: bchB_1.
- Chlorophyllide => 8-Ethyl-12-methyl-3-vinylbacteriochlorophyllide d. Chlorophyllide + H2O <=> 8-Ethyl-12-methyl-3-vinylbacteriochlorophyllide d + Methanol + CO2 (R09061, EC 3.1.1.100). Catalysed by chlorophyllide a hydrolase: Ptc2401_01155.
- 8-Ethyl-12-methyl-3-vinylbacteriochlorophyllide d => 8,12-Diethyl-3-vinylbacteriochlorophyllide d. 8-Ethyl-12-methyl-3-vinylbacteriochlorophyllide d + S-Adenosyl-L-methionine <=> 8,12-Diethyl-3-vinylbacteriochlorophyllide d + S-Adenosyl-L-homocysteine (R11507, EC 2.1.1.331). Catalysed by bacteriochlorophyllide d C-12(1)-methyltransferase: Ptc2401_00733.
- 8,12-Diethyl-3-vinylbacteriochlorophyllide d => 12-Ethyl-8-propyl-3-vinylbacteriochlorophyllide d. 8,12-Diethyl-3-vinylbacteriochlorophyllide d + S-Adenosyl-L-methionine <=> 12-Ethyl-8-propyl-3-vinylbacteriochlorophyllide d + S-Adenosyl-L-homocysteine (R11508, EC 2.1.1.332). Catalysed by bacteriochlorophyllide d C-8(2)-methyltransferase: Ptc2401_01903.
- 12-Ethyl-8-propyl-3-vinylbacteriochlorophyllide d => 12-Ethyl-8-isobutyl-3-vinylbacteriochlorophyllide d. 12-Ethyl-8-propyl-3-vinylbacteriochlorophyllide d + S-Adenosyl-L-methionine <=> 12-Ethyl-8-isobutyl-3-vinylbacteriochlorophyllide d + S-Adenosyl-L-homocysteine (R11509, EC 2.1.1.332). Catalysed by bacteriochlorophyllide d C-8(2)-methyltransferase: Ptc2401_01903.
- Links 12-Ethyl-8-isobutyl-3-vinylbacteriochlorophyllide d and 12-Ethyl-8-isobutylbacteriochlorophyllide d. 12-Ethyl-8-isobutyl-3-vinylbacteriochlorophyllide d + H2O <=> 12-Ethyl-8-isobutylbacteriochlorophyllide d (R11513, EC 4.2.1.169). Catalysed by 3-vinyl bacteriochlorophyllide hydratase: Ptc2401_00214, Ptc2401_01902.
- Links 12-Ethyl-8-propyl-3-vinylbacteriochlorophyllide d and 12-Ethyl-8-propylbacteriochlorophyllide d. 12-Ethyl-8-propyl-3-vinylbacteriochlorophyllide d + H2O <=> 12-Ethyl-8-propylbacteriochlorophyllide d (R11512, EC 4.2.1.169). Catalysed by 3-vinyl bacteriochlorophyllide hydratase: Ptc2401_00214, Ptc2401_01902.
- Links 8,12-Diethyl-3-vinylbacteriochlorophyllide d and 8,12-Diethylbacteriochlorophyllide d. 8,12-Diethyl-3-vinylbacteriochlorophyllide d + H2O <=> 8,12-Diethylbacteriochlorophyllide d (R11511, EC 4.2.1.169). Catalysed by 3-vinyl bacteriochlorophyllide hydratase: Ptc2401_00214, Ptc2401_01902.
- Links 8-Ethyl-12-methyl-3-vinylbacteriochlorophyllide d and 8-Ethyl-12-methylbacteriochlorophyllide d. 8-Ethyl-12-methyl-3-vinylbacteriochlorophyllide d + H2O <=> 8-Ethyl-12-methylbacteriochlorophyllide d (R11510, EC 4.2.1.169). Catalysed by 3-vinyl bacteriochlorophyllide hydratase: Ptc2401_00214, Ptc2401_01902.
- Chlorophyllide b => Chlorophyll b. Chlorophyllide b + Phytyl diphosphate <=> Chlorophyll b + Diphosphate (R09067, EC 2.5.1.62). Catalysed by chlorophyll/bacteriochlorophyll a synthase: Ptc2401_00566, Ptc2401_00764.
- Protochlorophyllide => Chlorophyllide. Chlorophyllide + Oxidized ferredoxin + 2 ADP + 2 Orthophosphate <=> Protochlorophyllide + Reduced ferredoxin + 2 ATP + 2 H2O (R06282, EC 1.3.7.7). Catalysed by light-independent protochlorophyllide reductase subunit L: bchL (Ptc2401_02080); light-independent protochlorophyllide reductase subunit N: chlN (Ptc2401_02082); light-independent protochlorophyllide reductase subunit B: bchB_3 (Ptc2401_02081).
- Divinyl chlorophyllide a => Chlorophyllide. Divinyl chlorophyllide a + NADPH + H+ <=> Chlorophyllide + NADP+ (R06272, EC 1.3.1.75). Catalysed by divinyl chlorophyllide a 8-vinyl-reductase: azoB (Ptc2401_01320).
- Divinylprotochlorophyllide => Protochlorophyllide. Divinylprotochlorophyllide + NADPH + H+ <=> Protochlorophyllide + NADP+ (R06896, EC 1.3.1.75). Catalysed by divinyl chlorophyllide a 8-vinyl-reductase: azoB.
- 13(1)-Oxo-magnesium-protoporphyrin IX 13-monomethyl ester => Divinylprotochlorophyllide. 13(1)-Oxo-magnesium-protoporphyrin IX 13-monomethyl ester + S-Adenosyl-L-methionine <=> Divinylprotochlorophyllide + 5'-Deoxyadenosine + L-Methionine (R06270, EC 1.21.98.3). Catalysed by anaerobic magnesium-protoporphyrin IX monomethyl ester cyclase: Ptc2401_02048.
- 13(1)-Hydroxy-magnesium-protoporphyrin IX 13-monomethyl ester => 13(1)-Oxo-magnesium-protoporphyrin IX 13-monomethyl ester. 13(1)-Hydroxy-magnesium-protoporphyrin IX 13-monomethyl ester + S-Adenosyl-L-methionine <=> 13(1)-Oxo-magnesium-protoporphyrin IX 13-monomethyl ester + 5'-Deoxyadenosine + L-Methionine (R06269, EC 1.21.98.3). Catalysed by anaerobic magnesium-protoporphyrin IX monomethyl ester cyclase: Ptc2401_02048.
- Magnesium protoporphyrin monomethyl ester => 13(1)-Hydroxy-magnesium-protoporphyrin IX 13-monomethyl ester. Magnesium protoporphyrin monomethyl ester + S-Adenosyl-L-methionine + H2O <=> 13(1)-Hydroxy-magnesium-protoporphyrin IX 13-monomethyl ester + 5'-Deoxyadenosine + L-Methionine (R06268, EC 1.21.98.3). Catalysed by anaerobic magnesium-protoporphyrin IX monomethyl ester cyclase: Ptc2401_02048.
- Fe2+ => Fe3+. Oxygen + 4 Fe2+ + 4 H+ <=> 4 Fe3+ + 2 H2O (R00078, EC 1.16.3.1). Catalysed by bacterioferritin: Ptc2401_01693.
- Cobamide coenzyme => Adenosyl cobinamide phosphate. Cobamide coenzyme + H2O <=> Adenosyl cobinamide phosphate + alpha-Ribazole (R12857). Catalysed by adenosylcobalamin phosphodiesterase: Ptc2401_01257.
- Cob(I)alamin => Cobamide coenzyme. ATP + Cob(I)alamin <=> Triphosphate + Cobamide coenzyme (R01492, EC 2.5.1.17). Catalysed by cob(I)alamin adenosyltransferase: yvqK.
- L-Threonine O-3-phosphate => D-1-Aminopropan-2-ol O-phosphate. L-Threonine O-3-phosphate <=> D-1-Aminopropan-2-ol O-phosphate + CO2 (R06530, EC 4.1.1.81). Catalysed by threonine-phosphate decarboxylase: cobD (Ptc2401_01261).
- Cobinamide => Adenosyl cobinamide. ATP + Cobinamide <=> Triphosphate + Adenosyl cobinamide (R07268, EC 2.5.1.17). Catalysed by cob(I)alamin adenosyltransferase: yvqK.
- Links Bacteriochlorophyllide d and Bacteriochlorophyllide c. Bacteriochlorophyllide d + S-Adenosyl-L-methionine <=> Bacteriochlorophyllide c + S-Adenosyl-L-homocysteine (R09063, EC 2.1.1.333). Catalysed by bacteriochlorophyllide d C-20 methyltransferase: crtF (Ptc2401_02267).
- Bacteriochlorophyllide c => Bacteriochlorophyll c. Bacteriochlorophyllide c + trans,trans-Farnesyl diphosphate <=> Bacteriochlorophyll c + Diphosphate (R09064, EC 2.5.1.-). Catalysed by bacteriochlorophyll c synthase: Ptc2401_02058.
- Bacteriochlorophyllide c => Bacteriochlorophyllide e. 2 S-Adenosyl-L-methionine + Bacteriochlorophyllide c + H2O <=> Bacteriochlorophyllide e + 2 5'-Deoxyadenosine + 2 L-Methionine (R11710, EC 1.17.98.2). Catalysed by bacteriochlorophyllide c C-7(1)-hydroxylase: Ptc2401_00216.
- Links Bacteriochlorophyllide d and Bacteriochlorophyll d. Bacteriochlorophyllide d + trans,trans-Farnesyl diphosphate <=> Bacteriochlorophyll d + Diphosphate (R09065, EC 2.5.1.-). Catalysed by bacteriochlorophyll c synthase: Ptc2401_02058.
